One subsystem of AGORA2 Lactobacillus vaginalis ATCC 49540, a genome-scale metabolic model of Lactobacillus vaginalis ATCC 49540, version 2.01: 3 reactions and 1 gene.
Reactions are grouped by the subsystem they have in other AGORA2 strains.

- Water + 1D-myo-inositol 1-phosphate(2-) => myo-inositol + hydrogenphosphate in the cytoplasm. Myo-Inositol 1-Phosphatase (EC 3.1.3.25), encoded by g.2018.peg.1033. Rhea 27673; KEGG R01185; MetaNetX MNXR101570.
- Water + 1D-myo-inositol 3-phosphate(2-) => myo-inositol + hydrogenphosphate in the cytoplasm. Myo-Inositol 3-Phosphatase (EC 3.1.3.25), encoded by g.2018.peg.1033. Rhea 30742; KEGG R01187; MetaNetX MNXR101574.
- Water + 1D-myo-inositol 4-phosphate(2-) => myo-inositol + hydrogenphosphate in the cytoplasm. Myo-Inositol 4-Phosphatase (EC 3.1.3.25), encoded by g.2018.peg.1033. Rhea 30738; KEGG R01186; MetaNetX MNXR101579.

Subsystem: Inositol phosphate metabolism